One subsystem of Lactobacillus sakei strain RI-412 (Tjmoutinho/Lactobacillus), a genome-scale metabolic model of Latilactobacillus sakei: 3 reactions and 6 genes.
The model file names no subsystems; reactions are grouped by the subsystem or pathway that their identifiers have in BiGG, VMH, KEGG or MetaCyc, so a group may be only a fragment of its pathway.

1. ATP:glycerol 3-phosphotransferase, EC 2.7.1.30
   ATP + Glycerol ⇌ ADP + H+ + Glycerol-3-phosphate  (cytosol)
   Genes: 1599__SBML_DOT*SBML_DOT__peg_._339

2. Glycerol:NAD+ oxidoreductase, EC 1.1.1.-, 1.1.1.1, 1.1.1.21
   NAD + Glycerol ⇌ NADH + H+ + D-Glyceraldehyde  (cytosol)
   Genes: 1599__SBML_DOT*SBML_DOT__peg_._1049 or 1599__SBML_DOT*SBML_DOT__peg_._1916 or 1599__SBML_DOT*SBML_DOT__peg_._232 or 1599__SBML_DOT*SBML_DOT__peg_._407

3. propane-1,3-diol:NAD+ 1-oxidoreductase, EC 1.1.1.202
   NAD + 1,3-Propanediol ⇌ NADH + H+ + 3-Hydroxypropanal  (cytosol)
   Genes: 1599__SBML_DOT*SBML_DOT__peg_._1483 or 1599__SBML_DOT*SBML_DOT__peg_._1483

Subsystem: Glycerolipid metabolism